Fatty acid degradation in an organism that the file does not name
Subsystem of halo_keggmodel_40 (Halo-GEM), a genome-scale metabolic model of an organism that the file does not name. It holds 34 reactions and 21 genes.

reaction | equation | compartment | EC | gene rule | PMID
R00238: Acetyl-CoA:acetyl-CoA C-acetyltransferase | 2 Acetyl-CoA ⇌ CoA + Acetoacetyl-CoA | system | 2.3.1.9 | g2299 or g3280 or g3298 or g2206 | -
R01975: (S)-3-Hydroxybutanoyl-CoA:NAD+ oxidoreductase | NAD+ + (S)-3-Hydroxybutanoyl-CoA ⇌ NADH + H+ + Acetoacetyl-CoA | system | 1.1.1.35 | g2964 or g3307 or g2965 or g1729 or g1628 | -
R01175: butanoyl-CoA:electron-transfer flavoprotein 2,3-oxidoreductase | FAD + Butanoyl-CoA ⇌ Crotonoyl-CoA + FADH2 | system | 1.3.3.6, 1.3.8.1, 1.3.8.7, 1.3.99.- | g0245 or g3297 or g0165 | -
R03026: (S)-3-hydroxybutanoyl-CoA hydro-lyase | (S)-3-Hydroxybutanoyl-CoA ⇌ H2O + Crotonoyl-CoA | system | 4.2.1.17 | g2964 or g3307 or g2965 or g1729 or g1628 or g0244 or g2509 or g1178 | -
R01177: butanoyl-CoA:acetyl-CoA C-butanoyltransferase | Acetyl-CoA + Butanoyl-CoA ⇌ CoA + 3-Oxohexanoyl-CoA | system | 2.3.1.9, 2.3.1.16 | g2299 or g3280 or g3298 or g3308 or g2206 | -
R04748: (S)-hydroxyhexanoyl-CoA:NAD+ oxidoreductase | NAD+ + (S)-Hydroxyhexanoyl-CoA ⇌ NADH + H+ + 3-Oxohexanoyl-CoA | system | 1.1.1.35, 1.1.1.211 | g3307 | -
R01280: Palmitate:CoA ligase (AMP-forming) | ATP + CoA + Hexadecanoic acid ⇌ Diphosphate + AMP + Palmitoyl-CoA | system | 6.2.1.3 | g3257 | -
R01279: palmitoyl-CoA:electron-transfer flavoprotein 2,3-oxidoreductase | FAD + Palmitoyl-CoA ⇌ FADH2 + trans-Hexadec-2-enoyl-CoA | system | 1.3.3.6, 1.3.8.7, 1.3.8.8, 1.3.8.9 | g0245 or g3297 or g0165 | -
R04738: (S)-3-Hydroxyhexadecanoyl-CoA hydro-lyase | (S)-3-Hydroxyhexadecanoyl-CoA ⇌ H2O + trans-Hexadec-2-enoyl-CoA | system | 4.2.1.17, 4.2.1.74 | g3307 or g1729 or g1628 or g0244 or g2509 or g1178 | -
R01406: long-chain-fatty-acid:[acyl-carrier-protein] ligase (AMP-forming) | ATP + Acyl-carrier protein + Long-chain fatty acid ⇌ Diphosphate + AMP + Long-chain acyl-[acyl-carrier protein] | system | 6.2.1.20 | g2791 | -
R02000: rubredoxin:NAD+ oxidoreductase | NAD+ + H+ + 2 Reduced rubredoxin ⇌ NADH + 2 Oxidized rubredoxin | system | 1.18.1.1, 1.18.1.3, 1.18.1.4 | g1848 | -
R02487: glutaryl-CoA:electron-transfer flavoprotein 2,3-oxidoreductase (decarboxylating) | FAD + Glutaryl-CoA → CO2 + Crotonoyl-CoA + FADH2 | system | 1.3.8.6 | g2671 | -
R03276: (S)-3-Hydroxybutanoyl-CoA 3-epimerase | (S)-3-Hydroxybutanoyl-CoA ⇌ (R)-3-Hydroxybutanoyl-CoA | system | 5.1.2.3 | g3307 | -
R03777: octanoyl-CoA:electron-transfer flavoprotein 2-oxidoreductase | FAD + Octanoyl-CoA ⇌ FADH2 + trans-Oct-2-enoyl-CoA | system | 1.3.3.6, 1.3.8.7, 1.3.8.8, 1.3.99.- | g0245 or g3297 or g0165 | -
R04746: (S)-Hydroxyoctanoyl-CoA hydro-lyase | (S)-3-Hydroxyoctanoyl-CoA ⇌ H2O + trans-Oct-2-enoyl-CoA | system | 4.2.1.17, 4.2.1.74 | g3307 or g1729 or g1628 or g0244 or g2509 or g1178 | -
R03778: Octanoyl-CoA:acetyl-CoA C-acyltransferase | Acetyl-CoA + Octanoyl-CoA ⇌ CoA + 3-Oxodecanoyl-CoA | system | 2.3.1.16 | g3298 or g3308 or g2206 | -
R03857: lauroyl-CoA:electron-transfer flavoprotein 2,3-oxidoreductase | FAD + Lauroyl-CoA ⇌ FADH2 + 2-trans-Dodecenoyl-CoA | system | 1.3.3.6, 1.3.8.7, 1.3.8.8, 1.3.99.- | g0245 or g3297 or g0165 | -
R04170: (S)-3-Hydroxydodecanoyl-CoA hydro-lyase | (S)-3-Hydroxydodecanoyl-CoA ⇌ H2O + 2-trans-Dodecenoyl-CoA | system | 4.2.1.17, 4.2.1.74 | g3307 or g1729 or g1628 or g0244 or g2509 or g1178 | -
R03858: Lauroyl-CoA:acetyl-CoA C-acyltransferase | Acetyl-CoA + Lauroyl-CoA ⇌ CoA + 3-Oxotetradecanoyl-CoA | system | 2.3.1.16 | g3298 or g3308 or g2206 | -
R04739: (S)-3-Hydroxytetradecanoyl-CoA:NAD+ oxidoreductase | NAD+ + (S)-3-Hydroxytetradecanoyl-CoA ⇌ NADH + 3-Oxotetradecanoyl-CoA | system | 1.1.1.35, 1.1.1.211 | g3307 | -
R03990: tetradecanoyl-CoA:electron-transfer flavoprotein 2,3-oxidoreductase | FAD + Tetradecanoyl-CoA ⇌ FADH2 + trans-Tetradec-2-enoyl-CoA | system | 1.3.3.6, 1.3.8.7, 1.3.8.8, 1.3.8.9 | g0245 or g3297 or g0165 | -
R04740: (S)-3-Hydroxytetradecanoyl-CoA hydro-lyase | (S)-3-Hydroxytetradecanoyl-CoA ⇌ H2O + trans-Tetradec-2-enoyl-CoA | system | 4.2.1.17, 4.2.1.74 | g3307 or g1729 or g1628 or g0244 or g2509 or g1178 | -
R03991: myristoyl-CoA:acetylCoA C-myristoyltransferase | Acetyl-CoA + Tetradecanoyl-CoA ⇌ CoA + 3-Oxopalmitoyl-CoA | system | 2.3.1.16, 2.3.1.155 | g3298 or g3308 or g2206 | -
R04737: (S)-3-Hydroxyhexadecanoyl-CoA:NAD+ oxidoreductase | NAD+ + (S)-3-Hydroxyhexadecanoyl-CoA ⇌ NADH + H+ + 3-Oxopalmitoyl-CoA | system | 1.1.1.35, 1.1.1.211 | g3307 | -
R04121: Fatty acid,reduced-flaboprotein:oxygen oxidoreductase (RH-hydroxylating or -epoxidizing) | Oxygen + Fatty acid + [Reduced NADPH---hemoprotein reductase] → H2O + [Oxidized NADPH---hemoprotein reductase] + alpha-Hydroxy fatty acid | system | 1.14.14.1 | g2410 | -
R04741: (S)-3-hydroxydodecanoyl-CoA:NAD+ oxidoreductase | NAD+ + (S)-3-Hydroxydodecanoyl-CoA ⇌ NADH + H+ + 3-Oxododecanoyl-CoA | system | 1.1.1.35, 1.1.1.211 | g3307 | -
R04742: Decanoyl-CoA:acetyl-CoA C-acyltransferase | Acetyl-CoA + Decanoyl-CoA ⇌ CoA + 3-Oxododecanoyl-CoA | system | 2.3.1.16 | g3298 or g3308 or g2206 | -
R04744: (S)-Hydroxydecanoyl-CoA hydro-lyase | (S)-Hydroxydecanoyl-CoA ⇌ H2O + trans-Dec-2-enoyl-CoA | system | 4.2.1.17, 4.2.1.74 | g3307 or g1729 or g1628 or g0244 or g2509 or g1178 | -
R04754: decanoyl-CoA:electron-transfer flavoprotein 2,3-oxidoreductase | FAD + Decanoyl-CoA ⇌ FADH2 + trans-Dec-2-enoyl-CoA | system | 1.3.3.6, 1.3.8.7, 1.3.8.8, 1.3.99.- | g0245 or g3297 or g0165 | -
R04745: (S)-hydroxyoctanoyl-CoA:NAD+ oxidoreductase | NAD+ + (S)-3-Hydroxyoctanoyl-CoA ⇌ NADH + H+ + 3-Oxooctanoyl-CoA | system | 1.1.1.35, 1.1.1.211 | g3307 | -
R04747: Hexanoyl-CoA:acetyl-CoA C-acyltransferase | Acetyl-CoA + Hexanoyl-CoA ⇌ CoA + 3-Oxooctanoyl-CoA | system | 2.3.1.16 | g3298 or g3308 or g2206 | -
R04749: (S)-Hydroxyhexanoyl-CoA hydro-lyase | (S)-Hydroxyhexanoyl-CoA ⇌ H2O + trans-Hex-2-enoyl-CoA | system | 4.2.1.17, 4.2.1.74 | g3307 or g1729 or g1628 or g0244 or g2509 or g1178 | -
R04751: hexanoyl-CoA:electron-transfer flavoprotein 2,3-oxidoreductase | FAD + Hexanoyl-CoA ⇌ FADH2 + trans-Hex-2-enoyl-CoA | system | 1.3.3.6, 1.3.8.1, 1.3.8.7, 1.3.8.8 | g0245 or g3297 or g0165 | -
R04756: cis,cis-3,6-Dodecadienoyl-CoA delta3-cis-delta2-trans-isomerase | cis,cis-3,6-Dodecadienoyl-CoA ⇌ trans,cis-Lauro-2,6-dienoyl-CoA | system | 5.3.3.8 | g3307 | -

Genes: g2299, g3280, g3298, g2206, g0245, g3297, g0165, g3308, g3257, g2791, g2964, g3307, g2965, g1729, g1628, g1848, g2671, g0244, g2509, g1178, g2410